# Aminobenzoate degradation - Cronobacter malonaticus CMCC45402
KEGG pathway csi00627
Organism: Cronobacter malonaticus CMCC45402 (Prokaryotes > Bacteria > Enterobacteria > Cronobacter)
Genes are placed on KEGG's reference pathway by orthology. The organism may not use every step.
Class: Metabolism > Xenobiotics biodegradation and metabolism

[Reactions]
  Benzoyl phosphate => Benzoate. Benzoyl phosphate + H2O <=> Benzoate + Orthophosphate (R01421, EC 3.6.1.7). Catalysed by acylphosphatase: P262_03615.
  Phenol => 4-Hydroxybenzoate. 4-Hydroxybenzoate <=> Phenol + CO2 (R01238, EC 4.1.1.61). Catalysed by vanillate/4-hydroxybenzoate decarboxylase subunit C: P262_01208; flavin prenyltransferase: P262_01781, P262_01207; vanillate/4-hydroxybenzoate decarboxylase subunit D: P262_01209.
